. (ModelSEED/MicrobiomeNotebooks): Methane metabolism
Organism: Segatella buccae D17
12 reactions and 3 genes.
The model file names no subsystems; reactions are grouped by the subsystem or pathway that their identifiers have in BiGG, VMH, KEGG or MetaCyc, so a group may be only a fragment of its pathway.

reaction | equation | compartment | EC | gene rule | PMID
7-mercaptoheptanoylthreonine synthase | ATP + L-Threonine + 7-mercaptoheptanoic acid -> ADP + Phosphate + H+ + 7-mercaptoheptanoylthreonine | cytosol | - | - | -
coenzyme b synthatse | 7-mercaptoheptanoylthreonine + ATP -> ADP + HTP | cytosol | 2.7.1.- | - | -
(2S)-lactyl-2-diphospho-5'-guanosine:7,8-didemethyl-8-hydroxy-5-deazariboflavin lactylphosphotransferase | 7,8-didemethyl-8-hydroxy-5-deazariboflavin + lactyl-(2)-diphospho-(5')-guanosine -> H+ + GMP + 10-[(2S,3S,4R)-5-{[(1S)-1-carboxylatoethyl phosphonato]oxy}-2,3,4-trihydroxypentyl]-8-hydroxy- 2,4-dioxo-2H,3H,4H,10H-pyrimido[4,5-b]quinolin-3-ide | cytosol | 2.7.8.28 | - | -
L-glutamate:coenzyme F420-0 ligase (GDP-forming) | 10-[(2S,3S,4R)-5-{[(1S)-1-carboxylatoethyl phosphonato]oxy}-2,3,4-trihydroxypentyl]-8-hydroxy- 2,4-dioxo-2H,3H,4H,10H-pyrimido[4,5-b]quinolin-3-ide + L-Glutamate + GTP -> Coenzyme F420-1 + Phosphate + GDP + H+ | cytosol | 6.3.2.31 | - | -
L-glutamate:coenzyme F420-1 ligase (GDP-forming) | L-Glutamate + GTP + Coenzyme F420-1 -> Phosphate + GDP + H+ + Coenzyme F420 | cytosol | 6.3.2.34 | - | -
L-glutamate:coenzyme gamma-F420-2 (ADP-forming) | Coenzyme F420 + ATP + L-Glutamate -> ADP + Phosphate + H+ + 5-O-({[(2S)-1-{[(1S)-1-carboxylato-4-{[(1S)-1-carboxylato-4-{[(1S)-1,3-dicarboxylatopropyl]amino}-4-oxobutyl]amino}-4-oxobutyl]amino}-1-oxopropan-2-yl]oxy}phosphinato)-1-deoxy-1-(8-hydroxy-2,4-dioxo-2H-pyrimido[4,5-b]quinolin-3-id-10(4H)-yl)-D-ribitol | cytosol | 6.3.2.32 | - | -
ATP:D-fructose-6-phosphate 1-phosphotransferase | ATP + D-fructose-6-phosphate -> ADP + H+ + D-fructose-1,6-bisphosphate | cytosol | 2.7.1.11 | HGDLEC_02840 | -
D-fructose-1,6-bisphosphate D-glyceraldehyde-3-phosphate-lyase (glycerone-phosphate-forming) | D-fructose-1,6-bisphosphate <-> Glycerone-phosphate + Glyceraldehyde3-phosphate | cytosol | 4.1.2.13 | HGDLEC_09850 or HGDLEC_07760 | -
D-Xylulose-5-phosphate:formaldehyde glycolaldehydetransferase | Glyceraldehyde3-phosphate + Glycerone -> Formaldehyde + D-Xylulose5-phosphate | cytosol | 2.2.1.3 | - | -
S-(hydroxymethyl)glutathione synthase | GSH + Formaldehyde <-> S-(Hydroxymethyl)glutathione | cytosol | 4.4.1.22 | - | -
methanol:NAD+ oxidoreductase | NADH + Formaldehyde + H+ -> NAD + Methanol | cytosol | 1.1.1.244 | - | -
D-Fructose-1,6-bisphosphate 1-phosphohydrolase | H2O + D-fructose-1,6-bisphosphate -> Phosphate + D-fructose-6-phosphate | cytosol | 3.1.3.11 | - | -